AGORA2 Cutibacterium acnes HL087PA2: Nucleotide sugar metabolism
Organism: Cutibacterium acnes HL087PA2
3 reactions and 5 genes.

1. CDP-3,6-dideoxy-D-glucose 2-epimerase
   CDP-3,6-dideoxy-D-glucose <-> CDP-3,6-dideoxy-D-mannose  (cytosol)
   Genes: HMPREF9580_RS02310

2. Glucose-1-Phosphate Thymidylyltransferase, EC 2.7.7.24
   dTTP + D-Glucose 1-phosphate + proton -> dTDP-glucose(2-) + Diphosphate  (cytosol)
   Genes: WP_002515732.1 or HMPREF9580_RS03355

3. ATP:D-ribose-5-phosphate 1-phosphotransferase
   ATP + alpha-D-Ribose 5-phosphate <-> ADP + proton + D-Ribose 1,5-bisphosphate  (cytosol)
   Genes: WP_002518996.1 or HMPREF9580_RS05155